Latilactobacillus_curvatus_ELA204023_testmultiplegenomes (TheMEMOLab/SalmonMicrobialGenomeAtlas_SMGA): Galactose metabolism
Organism: Latilactobacillus curvatus
8 reactions and 12 genes.
The model file names no subsystems; reactions are grouped by the subsystem or pathway that their identifiers have in BiGG, VMH, KEGG or MetaCyc, so a group may be only a fragment of its pathway.

- UDPglucose ⇌ UDPgalactose in the cytosol. UDP glucose 4 epimerase (EC 5.1.3.2), encoded by Latilactobacillus_curvatus_ELA204023__testmultiplegenomes.RAST.CDS.1190 or Latilactobacillus_curvatus_ELA204023__testmultiplegenomes.RAST.CDS.27 or Latilactobacillus_curvatus_ELA204023__testmultiplegenomes.RAST.CDS.1566 or Latilactobacillus_curvatus_ELA204023__testmultiplegenomes.RAST.CDS.1876.
- UDPgalactose ⇌ UDP-D-galacto-1,4-furanose in the cytosol. UDP D galactopyranose furanomutase (EC 5.4.99.9), encoded by Latilactobacillus_curvatus_ELA204023__testmultiplegenomes.RAST.CDS.1280 or Latilactobacillus_curvatus_ELA204023__testmultiplegenomes.RAST.CDS.183.
- UDPglucose + Alpha-D-Galactose 1-phosphate ⇌ D-Glucose 1-phosphate + UDPgalactose in the cytosol. UDP glucose alpha D galactose 1 phosphate uridylyltransferase (EC 2.7.7.12), encoded by Latilactobacillus_curvatus_ELA204023__testmultiplegenomes.RAST.CDS.1870.
- ATP + D-Galactose → ADP + H+ + Alpha-D-Galactose 1-phosphate in the cytosol. ATP D galactose 1 phosphotransferase (EC 2.7.1.6), encoded by Latilactobacillus_curvatus_ELA204023__testmultiplegenomes.RAST.CDS.1877.
- UTP + Alpha-D-Galactose 1-phosphate → Diphosphate + UDPgalactose in the cytosol. UTP alpha D galactose 1 phosphate uridylyltransferase (EC 2.7.7.10), encoded by Latilactobacillus_curvatus_ELA204023__testmultiplegenomes.RAST.CDS.1870.
- ATP + D-Tagatose 6-phosphate ⇌ ADP + H+ + D-Tagatose 1,6-biphosphate in the cytosol. ATP D tagatose 6 phosphate 1 phosphotransferase (EC 2.7.1.11, 2.7.1.144, 2.7.1.56), encoded by Latilactobacillus_curvatus_ELA204023__testmultiplegenomes.RAST.CDS.196.
- H2O + N Acetyl D galactosamine 6 phosphate C8H16NO9P ⇌ Acetate + D Galactosamine 6 phosphate C6H14NO8P in the cytosol. N acetyl D galactosamine 6 phosphate amidohydrolase (EC 3.5.1.25), encoded by Latilactobacillus_curvatus_ELA204023__testmultiplegenomes.RAST.CDS.1777.
- nprsphis + Galactitol ⇌ Galactitol 1-phosphate + phis in the cytosol. Protein Npai phosphohistidine sugar Npai phosphotransferase (EC 2.7.1.69), encoded by Latilactobacillus_curvatus_ELA204023__testmultiplegenomes.RAST.CDS.31 or Latilactobacillus_curvatus_ELA204023__testmultiplegenomes.RAST.CDS.705 or Latilactobacillus_curvatus_ELA204023__testmultiplegenomes.RAST.CDS.705.